Cardiolipin Biosynthesis CL(i-12:0/a-17:0/a-17:0/a-17:0)[rac] (SMP0595725)

Organism: Rattus norvegicus
Category: Metabolite Pathway / Metabolic
Propagated by homology from SMP0367169

Description:
Cardiolipin (CL) is an important component of the inner mitochondrial membrane where it constitutes about 20% of the total lipid composition. It is essential for the optimal function of numerous enzymes that are involved in mitochondrial energy metabolism (Wikipedia). Cardiolipin biosynthesis occurs mainly in the mitochondria, but there also exists an alternative synthesis route for CDP-diacylglycerol that takes place in the endoplasmic reticulum. This second route may supplement this pathway. All membrane-localized enzymes are coloured dark green in the image. First, dihydroxyacetone phosphate (or glycerone phosphate) from glycolysis is used by the cytosolic enzyme glycerol-3-phosphate dehydrogenase [NAD(+)] to synthesize sn-glycerol 3-phosphate. Second, the mitochondrial outer membrane enzyme glycerol-3-phosphate acyltransferase esterifies an acyl-group to the sn-1 position of sn-glycerol 3-phosphate to form 1-acyl-sn-glycerol 3-phosphate (lysophosphatidic acid or LPA). Third, the enzyme 1-acyl-sn-glycerol-3-phosphate acyltransferase converts LPA into phosphatidic acid (PA or 1,2-diacyl-sn-glycerol 3-phosphate) by esterifying an acyl-group to the sn-2 position of the glycerol backbone. PA is then transferred to the inner mitochondrial membrane to continue cardiolipin synthesis. Fourth, magnesium-dependent phosphatidate cytidylyltransferase catalyzes the conversion of PA into CDP-diacylglycerol. Fifth, CDP-diacylglycerol--glycerol-3-phosphate 3-phosphatidyltransferase synthesizes phosphatidylglycerophosphate (PGP). Sixth, phosphatidylglycerophosphatase and protein-tyrosine phosphatase dephosphorylates PGP to form phosphatidylglycerol (PG). Last, cardiolipin synthase catalyzes the synthesis of cardiolipin by transferring a phosphatidyl group from a second CDP-diacylglycerol to PG. It requires a divalent metal cation cofactor.

References:
PMID 15057822, PMID 22673903, PMID 15489334, PMID 15632090